Gut microbiome atlas model msp_0164: Reactions with no subsystem (part 2 of 3)
Organism: [Ruminococcus] sp. 2789STDY5608794 & sp. 2789STDY5834890 / Firmicutes bacterium CAG:56 (metagenomic species pangenome msp_0164)
559 reactions.

- H2O + 1-octadecanoyl-sn-glycerol 3-phosphate → H+ + Glycerol-3-phosphate + ocdca in the cytosol. Lysophospholipase L1 (2-acylglycerophosphotidate, n-C18:0) (periplasm) (EC 3.1.1.5), no gene assigned.
- Glycerol-3-phosphate + Palmitoyl-CoA → CoA + 1-hexadecanoyl-sn-glycerol 3-phosphate in the cytosol. palmitoyl-glycerol-3-phosphate O-acyltransferase (EC 2.3.1.15), no gene assigned.
- Palmitoyl-CoA + 1-hexadecanoyl-sn-glycerol 3-phosphate → CoA + 1,2-dihexadecanoyl-sn-glycerol 3-phosphate in the cytosol. palmitoyl-1-acylglycerol-3-phosphate O-acyltransferase (EC 2.3.1.51), no gene assigned.
- Glycerol-3-phosphate + fa11coa → CoA + 1-isoheptadecanoyl-sn-glycerol 3-phosphate in the cytosol. isoheptadecanoyl-glycerol-3-phosphate O-acyltransferase (EC 2.3.1.15), no gene assigned.
- fa11coa + 1-isoheptadecanoyl-sn-glycerol 3-phosphate → CoA + 1,2-diisoheptadecanoyl-sn-glycerol 3-phosphate in the cytosol. isoheptadecanoyl-1-acylglycerol-3-phosphate O-acyltransferase (EC 2.3.1.51), no gene assigned.
- Glycerol-3-phosphate + fa12coa → CoA + 1-anteisoheptadecanoyl-sn-glycerol 3-phosphate in the cytosol. anteisoheptadecanoyl-glycerol-3-phosphate O-acyltransferase (EC 2.3.1.15), no gene assigned.
- fa12coa + 1-anteisoheptadecanoyl-sn-glycerol 3-phosphate → CoA + 1,2-dianteisoheptadecanoyl-sn-glycerol 3-phosphate in the cytosol. anteisoheptadecanoyl-1-acylglycerol-3-phosphate O-acyltransferase (EC 2.3.1.51), no gene assigned.
- Glycerol-3-phosphate + fa1coa → CoA + 1-isotetradecanoyl-sn-glycerol 3-phosphate in the cytosol. isotetradecanoyl-glycerol-3-phosphate O-acyltransferase (EC 2.3.1.15), no gene assigned.
- fa1coa + 1-isotetradecanoyl-sn-glycerol 3-phosphate → CoA + 1,2-diisotetradecanoyl-sn-glycerol 3-phosphate in the cytosol. isotetradecanoyl-1-acylglycerol-3-phosphate O-acyltransferase (EC 2.3.1.51), no gene assigned.
- Glycerol-3-phosphate + fa3coa → CoA + 1-isopentadecanoyl-sn-glycerol 3-phosphate in the cytosol. isopentadecanoyl-glycerol-3-phosphate O-acyltransferase (EC 2.3.1.15), no gene assigned.
- fa3coa + 1-isopentadecanoyl-sn-glycerol 3-phosphate → CoA + 1,2-diisopentadecanoyl-sn-glycerol 3-phosphate in the cytosol. isopentadecanoyl-1-acylglycerol-3-phosphate O-acyltransferase (EC 2.3.1.51), no gene assigned.
- Glycerol-3-phosphate + fa4coa → CoA + 1-anteisopentadecanoyl-sn-glycerol 3-phosphate in the cytosol. anteisopentadecanoyl-glycerol-3-phosphate O-acyltransferase (EC 2.3.1.15), no gene assigned.
- fa4coa + 1-anteisopentadecanoyl-sn-glycerol 3-phosphate → CoA + 1,2-dianteisopentadecanoyl-sn-glycerol 3-phosphate in the cytosol. anteisopentadecanoyl-1-acylglycerol-3-phosphate O-acyltransferase (EC 2.3.1.51), no gene assigned.
- Glycerol-3-phosphate + fa6coa → CoA + 1-isohexadecanoyl-sn-glycerol 3-phosphate in the cytosol. isohexadecanoyl-glycerol-3-phosphate O-acyltransferase (EC 2.3.1.15), no gene assigned.
- fa6coa + 1-isohexadecanoyl-sn-glycerol 3-phosphate → CoA + 1,2-diisohexadecanoyl-sn-glycerol 3-phosphate in the cytosol. isohexadecanoyl-1-acylglycerol-3-phosphate O-acyltransferase (EC 2.3.1.51), no gene assigned.
- ATP + H+ + ocdca + 2-Acyl-sn-glycero-3-phosphoethanolamine (n-C18:0) → PPi + AMP + phosphatidylethanolamine dioctadecanoyl in the cytosol. 2-acyl-glycerophospho-ethanolamine acyltransferase (n-C18:0) (EC 2.3.1.40), no gene assigned.
- ATP + H+ + ocdca + 2-Acyl-sn-glycero-3-phosphoglycerol octadecanoyl → PPi + AMP + Phosphatidylglycerol dioctadecanoyl in the cytosol. 2-acyl-glycerophospho-glycerol acyltransferase (n-C18:0) (EC 2.3.1.40), no gene assigned.
- ATP + CoA + H+ + ocdca → PPi + AMP + strcoa in the cytosol. fatty-acid-CoA ligase (octadecanoate transport via vectoral Co-A coupling) (EC 6.2.1.3), no gene assigned.
- strcoa + 1-octadecanoyl-sn-glycerol 3-phosphate → CoA + 1,2-dioctadecanoyl-sn-glycerol 3-phosphate in the cytosol. stearoyl-1-acylglycerol-3-phosphate O-acyltransferase (EC 2.3.1.51), no gene assigned.
- ATP + H+ + hexadecenoate + 2-Acyl-sn-glycero-3-phosphoethanolamine hexadec-9-enoyl → PPi + AMP + phosphatidylethanolamine dihexadec-9enoyl in the cytosol. 2-acyl-glycerophospho-ethanolamine acyltransferase (n-C16:1) (EC 2.3.1.40), no gene assigned.
- ATP + H+ + hexadecenoate + 2-Acyl-sn-glycero-3-phosphoglycerol hexadec-9-enoyl → PPi + AMP + Phosphatidylglycerol dihexadec-9-enoyl in the cytosol. 2-acyl-glycerophospho-glycerol acyltransferase (n-C16:1) (EC 2.3.1.40), no gene assigned.
- ATP + CoA + H+ + hexadecenoate → PPi + AMP + Hexadecenoyl-CoA in the cytosol. fatty-acid-CoA ligase (hexadecenoate transport via vectoral Co-A coupling) (EC 6.2.1.3), no gene assigned.
- ATP + H+ + Palmitate + 2-Acyl-sn-glycero-3-phosphoethanolamine (n-C16:0) → PPi + AMP + phosphatidylethanolamine dihexadecanoyl in the cytosol. 2-acyl-glycerophospho-ethanolamine acyltransferase (n-C16:0) (EC 2.3.1.40), no gene assigned.
- ATP + H+ + Palmitate + 2-Acyl-sn-glycero-3-phosphoglycerol hexadecanoyl → PPi + AMP + Phosphatidylglycerol dihexadecanoyl in the cytosol. 2-acyl-glycerophospho-glycerol acyltransferase (n-C16:0) (EC 2.3.1.40), no gene assigned.
- ATP + H+ + octadecenoate + 2-Acyl-sn-glycero-3-phosphoethanolamine octadec-11-enoyl → PPi + AMP + phosphatidylethanolamine dioctadec-11-enoyl in the cytosol. 2-acyl-glycerophospho-ethanolamine acyltransferase (n-C18:1) (EC 2.3.1.40), no gene assigned.
- ATP + H+ + octadecenoate + 2-Acyl-sn-glycero-3-phosphoglycerol octadec-11-enoyl → PPi + AMP + Phosphatidylglycerol dioctadec-11-enoyl in the cytosol. 2-acyl-glycerophospho-glycerol acyltransferase (n-C18:1) (EC 2.3.1.40), no gene assigned.
- ATP + CoA + H+ + octadecenoate → PPi + AMP + Octadecenoyl-CoA in the cytosol. fatty-acid-CoA ligase (octadecenoate transport via vectoral Co-A coupling) (EC 6.2.1.3), no gene assigned.
- H2O + 1-tetradec-7-enoyl-sn-glycerol 3-phosphate → H+ + Glycerol-3-phosphate + tetradecenoate in the cytosol. Lysophospholipase L1 (2-acylglycerophosphotidate, n-C14:1) (periplasm) (EC 3.1.1.5), no gene assigned.
- ATP + H+ + tetradecenoate + 2-Acyl-sn-glycero-3-phosphoethanolamine tetradec-7-enoyl → PPi + AMP + phosphatidylethanolamine ditetradec-7-enoyl in the cytosol. 2-acyl-glycerophospho-ethanolamine acyltransferase (n-C14:1) (EC 2.3.1.40), no gene assigned.
- ATP + H+ + tetradecenoate + 2-Acyl-sn-glycero-3-phosphoglycerol tetradec-7-enoyl → PPi + AMP + Phosphatidylglycerol ditetradec-7-enoyl in the cytosol. 2-acyl-glycerophospho-glycerol acyltransferase (n-C14:1) (EC 2.3.1.40), no gene assigned.
- ATP + CoA + H+ + tetradecenoate → PPi + AMP + Tetradecenoyl-CoA in the cytosol. fatty-acid-CoA ligase (tetradecenoate transport via vectoral Co-A coupling) (EC 6.2.1.3), no gene assigned.
- H2O + Octadecenoyl-ACP → H+ + ACP + octadecenoate in the cytosol. fatty-acyl-ACP hydrolase (EC 3.1.2.14), no gene assigned.
- H2O + Hexadecenoyl-ACP → H+ + ACP + hexadecenoate in the cytosol. fatty-acyl-ACP hydrolase (EC 3.1.2.14), no gene assigned.
- H2O + Tetradecenoyl-ACP → H+ + ACP + tetradecenoate in the cytosol. fatty-acyl-ACP hydrolase (EC 3.1.2.14), no gene assigned.
- H2O + 1-tetradecanoyl-sn-glycerol 3-phosphate → H+ + Glycerol-3-phosphate + Myristic acid in the cytosol. Lysophospholipase L1 (2-acylglycerophosphotidate, n-C14:0) (periplasm) (EC 3.1.1.5), no gene assigned.
- ATP + H+ + Myristic acid + 2-Acyl-sn-glycero-3-phosphoethanolamine tetradecanoyl → PPi + AMP + phosphatidylethanolamine ditetradecanoyl in the cytosol. 2-acyl-glycerophospho-ethanolamine acyltransferase (n-C14:0) (EC 2.3.1.40), no gene assigned.
- ATP + H+ + Myristic acid + 2-Acyl-sn-glycero-3-phosphoglycerol tetradecanoyl → PPi + AMP + Phosphatidylglycerol ditetradecanoyl in the cytosol. 2-acyl-glycerophospho-glycerol acyltransferase (n-C14:0) (EC 2.3.1.40), no gene assigned.
- Myristoyl-CoA + 1-tetradecanoyl-sn-glycerol 3-phosphate → CoA + 1,2-ditetradecanoyl-sn-glycerol 3-phosphate in the cytosol. myristoyl-1-acylglycerol-3-phosphate O-acyltransferase (EC 2.3.1.51), no gene assigned.
- H2O + 1-dodecanoyl-sn-glycerol 3-phosphate → H+ + Glycerol-3-phosphate + ddca in the cytosol. Lysophospholipase L1 (2-acylglycerophosphotidate, n-C12:0) (periplasm) (EC 3.1.1.5), no gene assigned.
- ATP + H+ + ddca + 2-Acyl-sn-glycero-3-phosphoethanolamine dodecanoyl → PPi + AMP + phosphatidylethanolamine didodecanoyl in the cytosol. 2-acyl-glycerophospho-ethanolamine acyltransferase (n-C12:0) (EC 2.3.1.40), no gene assigned.
- ATP + H+ + ddca + 2-Acyl-sn-glycero-3-phosphoglycerol dodecanoyl → PPi + AMP + Phosphatidylglycerol didodecanoyl in the cytosol. 2-acyl-glycerophospho-glycerol acyltransferase (n-C12:0) (EC 2.3.1.40), no gene assigned.
- ATP + CoA + H+ + ddca → PPi + AMP + Lauroyl-CoA in the cytosol. fatty-acid-CoA ligase (dodecanoate transport via vectoral Co-A coupling) (EC 6.2.1.3), no gene assigned.
- NAD + CoA + 3-Oxo-2-methylpropanoate → NADH + CO2 + Propionyl-CoA in the cytosol. 2-Methyl-3-oxopropanoate:NAD+ oxidoreductase (CoA-propanoylating) (EC 1.2.1.27), no gene assigned.
- H2O + Glycerone-phosphate → Phosphate + H+ + Glycerone in the cytosol. Glycerone phosphate phosphohydrolase (alkaline optimum) (EC 3.1.3.1), no gene assigned.
- 2 S + Dethiobiotin → BIOT + H2S in the cytosol. Dethiobiotin:sulfur sulfurtransferase (EC 2.8.1.6), no gene assigned.
- ATP + H+ + BIOT + Apo-[acetyl-CoA carboxylase] → PPi + AMP + Holo-[acetyl-CoA carboxylase] in the cytosol. Biotin:apo-[acetyl-CoA:carbondioxide ligase (ADP-forming)] ligase (EC 6.3.4.15), no gene assigned.
- Isobutyryl-CoA ⇌ Butyryl-CoA in the cytosol. 2-Methylpropanoyl-CoA CoA-carbonylmutase (EC 5.4.99.13), no gene assigned.
- H2O + sn-glycero-3-Phospho-1-inositol → Glycerol-3-phosphate + L-Inositol in the cytosol. sn-Glycero-3-phospho-1-inositol glycerophosphohydrolase (EC 3.1.4.44, 3.1.4.46), no gene assigned.
- H2O + Arylsulfate → Sulfate + H+ + Phenol in the cytosol. Phenol sulfate sulfohydrolase (EC 3.1.6.1), no gene assigned.
- H2O + ATP + GTP + Sulfate → Phosphate + PPi + GDP + APS in the cytosol. Sulfate adenyltransferase (EC 2.7.7.4), no gene assigned.
- APS + trdrd → AMP + Sulfite + trdox in the cytosol. APSPTi (EC 1.8.4.10), no gene assigned.
- H2O + S-Ribosylhomocysteine → D-Ribose + Homocysteine in the cytosol. S-(5-deoxy-D-ribos-5-yl)-L-homocysteine homocysteine-lyase (EC 4.4.1.21), no gene assigned.
- H2O + Nebularine ⇌ D-Ribose + Purine in the cytosol. N-D-ribosylpurine ribohydrolase (EC 3.2.2.1), no gene assigned.
- Phosphate + H+ + Nebularine ⇌ Purine + Ribose 1-phosphate in the cytosol. Purine nucleoside:orthophosphate ribosyltransferase (EC 2.4.2.1), no gene assigned.
- Phosphate + N-D-Ribosylpyrimidine ⇌ Pyrimidine + Ribose 1-phosphate in the cytosol. Pyrimidine-nucleoside:orthophosphate alpha-D-ribosyltransferase (EC 2.4.2.2), no gene assigned.
- Citrate ⇌ Isocitrate in the cytosol. citrate hydro-lyase (EC 4.2.1.3), no gene assigned.
- CELB ⇌ D-Glucosyl-D-mannose in the cytosol. Cellobiose 2-epimerase (EC 5.1.3.11), no gene assigned.
- H2O + Ceramide → Carboxylic acid + Sphingoid in the cytosol. N-Acylsphingosine amidohydrolase (EC 3.5.1.23), no gene assigned.
- H2O + Lactose-6-phosphate → Phosphate + H+ + LACT in the cytosol. Lactose 6-phosphate galactohydrolase (EC 3.2.1.23), no gene assigned.
- H2O + LACT → D-Glucose + Galactose in the cytosol. Lactose galactohydrolase (EC 3.2.1.108, 3.2.1.23), no gene assigned.
- O2 + Galactose → H2O2 + D-galacto-Hexodialdose in the cytosol. D-Galactose:oxygen 6-oxidoreductase (EC 1.1.3.9), no gene assigned.
- beta D-Galactose ⇌ Galactose in the cytosol. aldose-1-epimerase (EC 5.1.3.3), no gene assigned.
- NADH + H+ + 2-Butenoate → NAD + Butyrate in the cytosol. butanoate:NAD+ delta2-oxidoreductase (EC 1.3.1.31), no gene assigned.
- H2O + Brachiose → 2 D-Glucose in the cytosol. Isomaltose 6-alpha-D-glucanohydrolase (EC 3.2.1.10), no gene assigned.
- H2O + N-Acetyl-O-acetylneuraminate → Acetate + H+ + Neu5Ac in the cytosol. N-Acyl-O-acetylneuraminate O-acetylesterase (EC 3.1.1.53), no gene assigned.
- NADH + H+ + 3-Oxo-2-methylpropanoate → NAD + 3-Hydroxyisobutyrate in the cytosol. 3-Hydroxy-2-methylpropanoate:NAD+ oxidoreductase (EC 1.1.1.31, 1.1.1.35), no gene assigned.
- H2O + Pyrimidine 5'-nucleotide → 3 H+ + ribose-5-phosphate + Pyrimidine in the cytosol. Pyrimidine-5'-nucleotide phosphoribo(deoxyribo)hydrolase (EC 3.2.2.10), no gene assigned.
- H2O + N-D-Ribosylpyrimidine → H+ + D-Ribose + Pyrimidine in the cytosol. N-D-Ribosylpyrimidine ribohydrolase (EC 3.2.2.8), no gene assigned.
- NADPH + H+ + 5-Dehydroshikimate → NADP + Shikimate in the cytosol. Shikimate:NADP+ 5-oxidoreductase (EC 1.1.1.25), no gene assigned.
- Succinate + Cystathionine ⇌ L-Cysteine + O-Succinyl-L-homoserine in the cytosol. O-Succinyl-L-homoserine succinate-lyase (adding cysteine) (EC 2.5.1.48, 4.2.99.9), no gene assigned.
- H2O + 3-Lysolecithin → Carboxylic acid + H+ + Glycerophosphocholine in the cytosol. 2-Acyl-sn-glycero-3-phosphocholine acylhydrolase (EC 3.1.1.5), no gene assigned.
- H2O + Oleate → (R)-10-Hydroxystearate in the cytosol. (R)-10-Hydroxystearate 10-hydro-lyase (EC 4.2.1.53), no gene assigned.
- H2O + D-O-Phosphoserine → Phosphate + H+ + D-Serine in the cytosol. D-O-Phosphoserine phosphohydrolase (EC 3.1.3.3), no gene assigned.
- H2O + NAD + 2-Propyn-1-al → NADH + 2 H+ + Propynoate in the cytosol. 2-Propyn-1-al:NAD+ oxidoreductase (EC 1.2.1.3), no gene assigned.
- dTDPglucose ⇌ dTDP-galactose in the cytosol. dTDPglucose 4-epimerase (EC 5.1.3.2), no gene assigned.
- 2-Oxo-3-hydroxyisovalerate → ALCTT in the cytosol. 2-Acetolactate methylmutase (EC 5.4.99.3, 1.1.1.86), no gene assigned.
- H2O + 3'-Ribonucleotide → Phosphate + H+ + Ribonucleoside in the cytosol. 3'-Ribonucleotide phosphohydrolase (EC 3.1.3.6), no gene assigned.
- (2R,3S)-2,3-Dimethylmalate ⇌ H2O + Dimethylmaleic acid in the cytosol. (2R,3S)-2,3-dimethylmalate hydro-lyase (dimethylmaleate-forming) (EC 4.2.1.85), no gene assigned.
- H2O + 2',3'-Cyclic nucleotide → Nucleoside 3'-phosphate in the cytosol. Nucleoside-2',3'-cyclic-phosphate 3'-nucleotidohydrolase (EC 3.1.4.16), no gene assigned.
- 4 NADPH + 2 H+ + Selenite → 3 H2O + 4 NADP + Selenide in the cytosol. Hydrogen selenide:NADP+ oxidoreductase (EC 1.8.1.2), no gene assigned.
- H2O + Galactosylglycerol → Glycerol + Galactose in the cytosol. Galactosylglycerol galactohydrolase (EC 3.2.1.23), no gene assigned.
- NAD + (S,S)-2,3-Butanediol ⇌ NADH + H+ + (S)-Acetoin in the cytosol. (S,S)-Butane-2,3-diol:NAD+ oxidoreductase (EC 1.1.1.76), no gene assigned.
- H2O + Digalactosylceramide → Galactose + Cerebroside in the cytosol. Digalactosylceramide galactohydrolase (EC 3.2.1.22), no gene assigned.
- H+ + L-Glutaminyl-peptide → NH3 + 5-Oxoprolyl-peptide in the cytosol. L-Glutaminyl-peptide gamma-gluramyltransferase (cyclizing) (EC 2.3.2.5), no gene assigned.
- H2O + N-Acetylmuramoyl-Ala ⇌ L-Alanine + N-Acetyl-D-muramoate in the cytosol. N-Acetylmuramoyl-Ala amidohydrolase (EC 3.5.1.28), no gene assigned.
- H2O + N-Acetylmuramoyl-Ala ⇌ L-Alanine + N-Acetylmuramate in the cytosol. N-Acetylmuramoyl-Ala amidohydrolase (EC 3.5.1.28), no gene assigned.
- H2O + Globoside → N-Acetyl-D-chondrosamine + Trihexosylceramide in the cytosol. Trihexosylceramide N-acetylhexosaminohydrolase (EC 3.2.1.52), no gene assigned.
- 3-Phospho-D-erythronate ⇌ H2O + Phosphoenol-4-deoxy-3-tetrulosonate in the cytosol. 3-Phospho-D-erythronate hydro-lyase (EC 4.2.1.11), no gene assigned.
- NADP + Phosphate + L-Glutamate1-semialdehyde ⇌ NADPH + L-Glutamyl 1-phosphate in the cytosol. (S)-4-Amino-5-oxopentanoate:NADP+ 5-oxidoreductase (EC 1.2.1.41), no gene assigned.
- H2O + Glycoprotein N-acetyl-D-glucosaminyl-phospho-D-mannose → N-Acetyl-D-glucosamine + Glycoprotein phospho-D-mannose in the cytosol. Glycoprotein-N-acetyl-D-glucosaminyl-phospho-D-mannose (EC 3.1.4.45), no gene assigned.
- ATP + N-Acetyl-D-glucosamine ⇌ ADP + N-Acetyl-D-glucosamine1-phosphate in the cytosol. ATP:N-acetyl-D-glucosamine 1-phosphotransferase (EC 2.7.1.162), no gene assigned.
- H2O + N-Acetyl-D-glucosamine1-phosphate → Phosphate + H+ + N-Acetyl-D-glucosamine in the cytosol. N-acetyl-D-glucosamine 1-phosphatase (periplasm) (EC 3.1.3.10), no gene assigned.
- H2O + Glycodeoxycholate ⇌ Glycine + Deoxycholate in the cytosol. Glycodeoxycholate amidohydrolase (EC 3.5.1.24), no gene assigned.
- Glycine + H+ + Lipoamide ⇌ CO2 + S-aminomethyldihydrolipoamide in the cytosol. glycine-cleavage complex (lipoamide), mitochondrial (EC 1.4.4.2), no gene assigned.
- H2O + Taurodeoxycholate ⇌ Taurine + Deoxycholate in the cytosol. Taurodeoxycholate amidohydrolase (EC 3.5.1.24), no gene assigned.
- H2O + 1-Alkenylglycerophosphocholine → H+ + Glycerophosphocholine + Alkenate in the cytosol. 1-(1-Alkenyl)-sn-glycero-3-phosphocholine acylhydrolase (EC 3.1.1.5), no gene assigned.
- UDP-galactose + N-Acetyllactosamine ⇌ UDP + alpha-D-Galactosyl-1,3-beta-D-galactosyl-1,4-N-acetyl-D-glucosamine in the cytosol. UDPgalactose:beta-D-galactosyl-1,4-N-acetyl-D-glucosamine (EC 2.4.1.87), no gene assigned.
- ATP + CoA + H+ + 3alpha,7alpha,12alpha-Trihydroxy-5beta-cholestanate → PPi + AMP + 3alpha,7alpha,12alpha-Trihydroxy-5beta-cholestanoyl-CoA in the cytosol. 3alpha,7alpha,12alpha-Trihydroxy-5beta-cholestanate:CoA ligase (EC 6.2.1.7), no gene assigned.
- UDP-galactose + beta-D-Galactosyl-beta-1,4-N-acetyl-D-glucosaminylglycopeptide ⇌ UDP + alpha-D-Galactosyl-1,3-D-galactosylbeta-1,4-N-acetyglucosaminyl- glycopeptide in the cytosol. UDPgalactose:beta-D-galactosyl-beta-1,4-N-acetyl-D-glucosaminyl- (EC 2.4.1.87), no gene assigned.
- H2O + ATP + Selenomethionine ⇌ Phosphate + PPi + Se-Adenosylselenomethionine in the cytosol. ATP:L-methione S-adenosyltransferase (EC 2.5.1.6), no gene assigned.
- NADPH + H+ + GDP-4-oxo-L-rhamnose → NADP + GDP-L-rhamnose in the cytosol. dTDP-6-deoxy-L-mannose:NADP+ 4-oxidoreductase (EC 1.1.1.133), no gene assigned.
- NAD + 5beta-Cholestane-3alpha,7alpha,26-triol ⇌ NADH + H+ + 3alpha,7alpha-Dihydroxy-5beta-cholestan-26-al in the cytosol. rxn03282 (EC 1.1.1.1), no gene assigned.
- H2O + NAD + 3alpha,7alpha-Dihydroxy-5beta-cholestan-26-al → NADH + 2 H+ + 3alpha,7alpha-Dihydroxy-5beta-cholestanate in the cytosol. 3alpha,7alpha-Dihydroxy-5beta-cholestan-26-al:NAD+ oxidoreductase (EC 1.2.1.3), no gene assigned.
- ATP + CoA + H+ + 3alpha,7alpha-Dihydroxy-5beta-cholestanate → PPi + AMP + 3alpha,7alpha-Dihydroxy-5beta-cholestanoyl-CoA in the cytosol. 3alpha,7alpha-Dihydroxy-5beta-cholestanate:CoA ligase (AMP-forming) (EC 6.2.1.7, 6.2.1.28), no gene assigned.
- ATP + Adenylylselenate ⇌ ADP + H+ + 3'-Phosphoadenylylselenate in the cytosol. ATP:adenylylsulfate 3'-phosphotransferase (EC 2.7.1.25), no gene assigned.
- H2O + Se-Adenosylselenohomocysteine ⇌ Adenosine + Selenohomocysteine in the cytosol. Se-Adenosylselenohomocysteine hydrolase (EC 3.3.1.1), no gene assigned.
- 2 H2O + 4 H+ + Bilirubin-bisglucuronoside → 2 Glucuronate + D-Urobilinogen in the cytosol. Bilirubin beta-diglucuronide glucuronosohydrolase (EC 3.2.1.31), no gene assigned.
- 2 H2O + 6 H+ + Bilirubin-bisglucuronoside + Donor ⇌ 2 Glucuronate + D-Urobilinogen + Oxidized donor in the cytosol. Bilirubin beta-diglucuronide glucuronosohydrolase (EC 1.-.-.-, 3.2.1.31), no gene assigned.
- ATP + NH3 + Undecaprenyl-diphospho-N-acetylmuramoyl--N-acetylglucosamine-L-ala-D-glu-meso-2-6-diaminopimeloyl-D-ala-D-ala → ADP + Phosphate + H+ + Undecaprenyl-diphospho-N-acetylmuramoyl-(N-acetylglucosamine)-L-alanyl-D-glutaminyl-meso-2,6-diaminopimeloyl-D-alanyl-D-alanine in the cytosol. Undecaprenyl-diphospho-N-acetylmuramoyl-(N-acetylglucosamine)- (EC 6.3.1.2), no gene assigned.
- H2O + GA1 → Galactose + GA2 in the cytosol. Gal-beta1->3GalNAc-beta1->4Gal-beta1->4Glc-beta1->1'Cer (EC 3.2.1.23), no gene assigned.
- H2O + GA2 → N-Acetyl-D-chondrosamine + LacCer in the cytosol. beta-D-Galactosyl-1,4-beta-D-glucosylceramide (EC 3.2.1.52), no gene assigned.
- H2O + GQ1 → Neu5Ac + GT1b in the cytosol. Acylneuraminyl hydrolase (EC 3.2.1.18), no gene assigned.
- H2O + GT1b → Neu5Ac + GD1b in the cytosol. rxn03467 (EC 3.2.1.18), no gene assigned.
- HCN + Thioglycol ⇌ H+ + Ethanol + Thiocyanate in the cytosol. Mercaptoethanol:cyanide sulfurtransferase (EC 2.8.1.2), no gene assigned.
- trans-3-Chloro-2-propene-1-ol → 2 H+ + 3-Chloroallyl aldehyde in the cytosol. rxn03548 (EC 1.1.1.1), no gene assigned.
- H2O + 3-Chloroallyl aldehyde → 3 H+ + cis-3-Chloroacrylic acid in the cytosol. ADPglucose:sn-glycerol-3-phosphate 2-beta-D-glucosyltransferase (EC 1.2.1.3), no gene assigned.
- cis-3-Chloro-2-propene-1-ol → 2 H+ + 3-Chloroallyl aldehyde in the cytosol. rxn03549 (EC 1.1.1.1), no gene assigned.
- H2O + 2-Hydroxy-5-methyl-cis,cis-muconic semialdehyde → Formate + H+ + 2-Oxohex-trans-4-enoate in the cytosol. 2-Hydroxy-5-methyl-cis,cis-muconic semialdehyde formylhydrolase (EC 3.7.1.9), no gene assigned.
- H2O + Formyl-L-methionyl peptide ⇌ Formate + H+ + Methionyl peptide in the cytosol. Formyl-L-methionyl peptide amidohydrolase (EC 3.5.1.88), no gene assigned.
- Isopentenyldiphosphate + all-trans-Hexaprenyl diphosphate → PPi + all-trans-Heptaprenyl diphosphate in the cytosol. trans-hexaprenyltranstransferase (EC 2.5.1.30), no gene assigned.
- Isopentenyldiphosphate + all-trans-Heptaprenyl diphosphate → PPi + Farnesylfarnesylgeraniol in the cytosol. rxn12008 (EC 2.5.1.-), no gene assigned.
- Isopentenyldiphosphate + Farnesylfarnesylgeraniol → PPi + Solanesyl diphosphate in the cytosol. (E)-octaprenyl-diphosphate:isopentenyl-diphosphate (EC 2.5.1.11), no gene assigned.
- Isopentenyldiphosphate + Solanesyl diphosphate → PPi + all trans Decaprenyl diphosphate in the cytosol. (E)-nonaprenyl-diphosphate:isopentenyl-diphosphatenonaprenyltranstransferase (EC 2.5.1.-), no gene assigned.
- Isopentenyldiphosphate + all trans Decaprenyl diphosphate → PPi + Bactoprenyl diphosphate in the cytosol. di-trans,poly-cis-decaprenyl-diphosphate:isopentenyl-diphosphate (EC 2.5.1.31), no gene assigned.
- Undecaprenyl-diphospho-N-acetylmuramoyl--N-acetylglucosamine-L-ala-D-glu-meso-2-6-diaminopimeloyl-D-ala-D-ala + two linked disacharide pentapeptide murein units (uncrosslinked, middle of chain) ⇌ Bactoprenyl diphosphate + three linked disacharide pentapeptide murein units (uncrosslinked, middle of chain) in the cytosol. murein polymerizing transglycosylase 2 (three linked units), no gene assigned.
- three linked disacharide pentapeptide murein units (uncrosslinked, middle of chain) ⇌ 2 D-Alanine + three disacharide linked murein units (pentapeptide crosslinked tetrapeptide (A2pm->D-ala) tetrapeptide corsslinked tetrapeptide (A2pm->D-ala)) (middle of chain) in the cytosol. murein crosslinking transpeptidase 1A:(A2pm->D-ala) (periplasm), no gene assigned.
- H2O + O2 + D-Alanine → NH3 + Pyruvate + H2O2 in the cytosol. D-alanine:oxygen oxidoreductase (deaminating) (EC 1.4.3.3, 1.4.3.19), no gene assigned.
- H2O + two disacharide linked murein units, pentapeptide crosslinked tetrapeptide (A2pm->D-ala) (middle of chain) ⇌ D-Alanine + two disacharide linked murein units, tetrapeptide corsslinked tetrapeptide (A2pm->D-ala) (middle of chain) in the cytosol. murein D,D-carboxypeptidase (murein5px4p) (periplasm) (EC 3.4.16.4), no gene assigned.
- H2O + three disacharide linked murein units (pentapeptide crosslinked tetrapeptide (A2pm->D-ala) tetrapeptide corsslinked tetrapeptide (A2pm->D-ala)) (middle of chain) ⇌ D-Alanine + three disacharide linked murein units (tetrapeptide crosslinked tetrapeptide (A2pm->D-ala) & tetrapeptide corsslinked tetrapeptide (A2pm->D-ala)) (middle of chain) in the cytosol. murein D,D-carboxypeptidase (murein5px4px4p) (periplasm) (EC 3.4.16.4), no gene assigned.
- H2O + two linked disacharide pentapeptide murein units (uncrosslinked, middle of chain) ⇌ D-Alanine + two linked disacharide pentapeptide and tetrapeptide murein units (uncrosslinked, middle of chain) in the cytosol. murein D,D-carboxypeptidase (murein5p5p) (periplasm) (EC 3.4.16.4), no gene assigned.
- H2O + two linked disacharide pentapeptide and tetrapeptide murein units (uncrosslinked, middle of chain) ⇌ D-Alanine + two linked disacharide tetrapeptide murein units (uncrosslinked, middle of chain) in the cytosol. murein D,D-carboxypeptidase (murein5p4p) (periplasm) (EC 3.4.16.4), no gene assigned.
- H2O + two linked disacharide pentapeptide and tripeptide murein units (uncrosslinked, middle of chain) ⇌ D-Alanine + two linked disacharide tetrapeptide and tripeptide murein units (uncrosslinked, middle of chain) in the cytosol. murein D,D-carboxypeptidase (murein5p3p) (periplasm) (EC 3.4.16.4), no gene assigned.
- H2O + two linked disacharide tetrapeptide and tripeptide murein units (uncrosslinked, middle of chain) ⇌ D-Alanine + two linked disacharide tripeptide murein units (uncrosslinked, middle of chain) in the cytosol. murein L,D-carboxypeptidase (murein4p3p) (periplasm) (EC 3.4.17.13), no gene assigned.
- 45 ATP + 45 D-Alanine + Prenol-45n teichoic acid → 45 PPi + 45 AMP + Prenol-45n teichoic acid-alanine substituted in the cytosol. D-alanine-poly(phosphoribitol) ligase (EC 6.1.1.13), no gene assigned.
- Prenol-45n teichoic acid-alanine substituted + Peptidoglycan polymer (n-1 subunits) → Undecaprenylphosphate + glycerol teichoic acid (n=45), linked, D-ala substituted in the cytosol. Teichoic acid (D-alanine substituted) export (EC 3.6.3.40), no gene assigned.
- H2O + two disacharide linked murein units, pentapeptide crosslinked tetrapeptide (A2pm->D-ala) (middle of chain) ⇌ two linked disacharide pentapeptide and tetrapeptide murein units (uncrosslinked, middle of chain) in the cytosol. murein D,D-endopeptidase (murein5px4p) (periplasm), no gene assigned.
- NADP + (S)-3-Sulfolactate ⇌ NADPH + H+ + 3-Sulfopyruvate in the cytosol. (R)-2-Hydroxyacid:NADP+ oxidoreductase (EC 1.1.1.272), no gene assigned.
- NADH + 2 O2 + 2 NO → NAD + H+ + 2 Nitrate in the cytosol. nitric oxide, NAD(P)H2:oxygen oxidoreductase (EC 1.14.12.17), no gene assigned.
- NADPH + 2 O2 + 2 NO → NADP + H+ + 2 Nitrate in the cytosol. nitric oxide, NADPH2:oxygen oxidoreductase (EC 1.14.12.17), no gene assigned.
- NADPH + H+ + 2-Aminomalonate semialdehyde → NADP + L-Serine in the cytosol. L-serine:NADP+ 3-oxidoreductase (EC 1.1.1.276), no gene assigned.
- ATP + L-Serine + 2,3-Dihydroxybenzoate → ADP + Phosphate + H+ + 2,3-Dihydroxy-N-benzoyl-L-serine in the cytosol. 2,3-Dihydroxybenzoate:L-serine ligase (EC 6.3.2.14), no gene assigned.
- ATP + L-Serine + 2,3-Dihydroxybenzoate → PPi + AMP + 2,3-Dihydroxy-N-benzoyl-L-serine in the cytosol. 2,3-Dihydroxybenzoate:L-serine ligase (EC 6.3.2.14), no gene assigned.
- L-Serine + CDP-diacylglycerol → CMP + phosphatidylserine (Ecoli) in the cytosol. Phosphatidylserine syntase (Ecoli) (EC 2.7.8.8), no gene assigned.
- H+ + phosphatidylserine (Ecoli) → CO2 + Phosphatidylethanolamine (Ecoli) in the cytosol. Phosphatidylserine decarboxylase (Ecoli) (EC 4.1.1.65), no gene assigned.
- dTDP-4-oxo-6-deoxy-D-glucose ⇌ dTDP-3-oxo-6-deoxy-D-glucose in the cytosol. rxn04286, no gene assigned.
- NADPH + H+ + GDP-4-keto-6-L-deoxygalactose → NADP + GDP-L-fucose in the cytosol. rxn04866 (EC 1.1.1.271), no gene assigned.
- GDP-L-fucose + 1,3-beta-D-Galactosyl-N-acetyl-D-glucosaminyl-R ⇌ GDP + 1,3-beta-D-Galactosyl-(alpha-1,4-L-fucosyl)-N-acetyl-D-glucosaminyl- R in the cytosol. GDP-L-fucose:beta-D-galactosyl-N-acetyl-D-glucosaminyl-R (EC 2.4.1.65), no gene assigned.
- GDP-L-fucose + 1,4-beta-Galactosyl-N-acetyl-D-glucosaminyl-R ⇌ GDP + 1,4-beta-D-Galactosyl-(alpha-1,3-L-fucosyl)-N-acetyl-D-glucosaminyl- R in the cytosol. GDP-L-fucose:1,4-beta-D-galactosyl-N-acetyl-D-glucosaminyl-R (EC 2.4.1.152), no gene assigned.
- NADH + H+ + L-Sorbose → NAD + L-Iditol in the cytosol. L-iditol:NAD+ 2-oxidoreductase (EC 1.1.1.14), no gene assigned.
- NADPH + H+ + CoA-disulfide → NADP + 2 CoA in the cytosol. CoA:NADP+ oxidoreductase (EC 1.8.1.14), no gene assigned.
- H2O + 5'-Ribonucleotide → Phosphate + H+ + Ribonucleoside in the cytosol. 5'-ribonucleotide phosphohydrolase (EC 3.1.3.5), no gene assigned.
- ATP + CoA + H+ + fa1 → PPi + AMP + fa1coa in the cytosol. FACOAL140(ISO) (EC 6.2.1.3), no gene assigned.
- ATP + CoA + H+ + fa4 → PPi + AMP + fa4coa in the cytosol. FACOAL150(anteiso) (EC 6.2.1.3), no gene assigned.
- ATP + CoA + H+ + fa3 → PPi + AMP + fa3coa in the cytosol. FACOAL150(ISO) (EC 6.2.1.3), no gene assigned.
- ATP + CoA + H+ + fa6 → PPi + AMP + fa6coa in the cytosol. FACOAL160(ISO) (EC 6.2.1.3), no gene assigned.
- ATP + CoA + H+ + fa12 → PPi + AMP + fa12coa in the cytosol. FACOAL170(anteiso) (EC 6.2.1.3), no gene assigned.
- ATP + CoA + H+ + fa11 → PPi + AMP + fa11coa in the cytosol. FACOAL170(ISO) (EC 6.2.1.3), no gene assigned.
- H2S2O3 + O-Acetyl-L-serine + trdrd → Acetate + Sulfite + L-Cysteine + trdox in the cytosol. cysteine synthase (Thiosulfate) (EC 4.2.99.8, 2.5.1.47, 2.5.1.49), no gene assigned.
- H2O2 + 2 Cl- + 2 RH ⇌ 2 H2O + 2 RCl in the cytosol. Chloride:hydrogen-peroxide oxidoreductase (EC 1.11.1.10), no gene assigned.
- H2O + Acyl-CoA → CoA + Carboxylic acid + H+ in the cytosol. Acyl-CoA hydrolase (EC 3.1.2.18, 3.1.2.19, 3.1.2.20), no gene assigned.
- H2O + NAD + RCHO → NADH + Carboxylic acid + 2 H+ in the cytosol. Aldehyde:NAD+ oxidoreductase (EC 1.2.1.3), no gene assigned.
- H2O + Acyl phosphate → Phosphate + Carboxylic acid + 2 H+ in the cytosol. Acyl phosphate phosphohydrolase (EC 3.6.1.7), no gene assigned.
- H2O + 3-Acylpyruvate → Pyruvate + Carboxylic acid + H+ in the cytosol. 3-Acylpyruvate acylhydrolase (EC 3.7.1.5), no gene assigned.
- NADH + H+ + Ketone → NAD + Secondary alcohol in the cytosol. Secondary_alcohol:NAD+ oxidoreductase (EC 1.1.1.1), no gene assigned.
- H2O + Phosphate monoester → Phosphate + Alcohol + H+ in the cytosol. Orthophosphoric-monoester phosphohydrolase (alkaline optimum) (EC 3.1.3.1, 3.1.3.2), no gene assigned.
- 2 S-Adenosyl-L-methionine + S + Dethiobiotin → 2 L-Methionine + BIOT + 2 5'-Deoxyadenosine in the cytosol. Dethiobiotin:sulfur sulfurtransferase (EC 2.8.1.6), no gene assigned.
- S-Adenosyl-L-methionine + Dihydroflavodoxin + [Formate C-acetyltransferase]-glycine ⇌ L-Methionine + 5'-Deoxyadenosine + Flavodoxin semiquinone + [Formate C-acetyltransferase]-glycin-2-yl radical in the cytosol. Formate acetyltransferase-glycine (EC 1.97.1.4), no gene assigned.
- 2 NADH + H+ + L-Histidine → H2O + 2 NAD + L-Histidinal in the cytosol. L-Histidinal:NAD+ oxidoreductase (EC 1.1.1.23), no gene assigned.
- 2 H2O + Lecithin → 2 Carboxylic acid + 2 H+ + Glycerophosphocholine in the cytosol. 2-Lysophosphatidylcholine acylhydrolase (EC 3.1.1.5), no gene assigned.
- H2O + O2 + H+ + D-Amino acid → NH3 + H2O2 + 2-Oxo acid in the cytosol. D-Amino-acid:oxygen oxidoreductase (deaminating) (EC 1.4.3.3), no gene assigned.
- NADH + NH3 + 2-Oxo acid → H2O + NAD + alpha-Amino acid in the cytosol. rxn05778 (EC 1.4.1.1, 1.4.1.2, 1.4.1.3, 1.4.1.4, 1.4.1.5, 1.4.1.7, 1.4.1.8, 1.4.1.9, 1.4.1.10, 1.4.1.12, 1.4.1.15, 1.4.1.19, 1.4.1.20), no gene assigned.
- H2O + O2 + H+ + alpha-Amino acid → NH3 + H2O2 + 2-Oxo acid in the cytosol. rxn07053 (EC 1.4.3.1, 1.4.3.2, 1.4.3.3, 1.4.3.7, 1.4.3.11), no gene assigned.
- NADPH + NH3 + 2-Oxo acid → H2O + NADP + alpha-Amino acid in the cytosol. rxn05779 (EC 1.4.1.1, 1.4.1.2, 1.4.1.3, 1.4.1.4, 1.4.1.5, 1.4.1.7, 1.4.1.8, 1.4.1.9, 1.4.1.10, 1.4.1.12, 1.4.1.15, 1.4.1.19, 1.4.1.20), no gene assigned.
- H2O + Triglyceride → Carboxylic acid + H+ + 1,2-Diacyl-sn-glycerol in the cytosol. triacylglycerol acylhydrolase (EC 3.1.1.3, 3.1.1.34, 3.1.1.79), no gene assigned.
- H2O + 1,2-Diacyl-sn-glycerol → Carboxylic acid + H+ + 2-Glyceride in the cytosol. 1,2-Diacyl-sn-glycerol acylhydrolase (EC 3.1.1.3), no gene assigned.
- 1-Phosphatidyl-myo-inositol ⇌ D-myo-Inositol 1,2-cyclic phosphate + 1,2-Diacyl-sn-glycerol in the cytosol. 1-Phosphatidyl-D-myo-inositol inositolphosphohydrolase (EC 4.6.1.13), no gene assigned.
- NADH + H+ + trans-2,3-Dehydroacyl-[acyl-carrier protein] → NAD + Acyl-[acyl-carrier protein] in the cytosol. acyl-[acyl-carrier-protein]:NAD+ oxidoreductase (EC 1.3.1.9), no gene assigned.
- NADH + H+ + Q → NAD + QH2 in the cytosol. NADH:ubiquinone oxidoreductase (EC 1.6.5.3), no gene assigned.
- H2O + 1-Haloalkane ⇌ H+ + 1-Alcohol + Halide in the cytosol. 1-Haloalkane halidohydrolase (EC 3.8.1.5), no gene assigned.
- ADP + H+ + Protein N-pros-phosphohistidine → ATP + Protein histidine in the cytosol. ATP:protein-L-histidine N(pi)-phosphotransferase (EC 2.7.13.1), no gene assigned.
- UDP-N-acetylglucosamine + 1-Phosphatidyl-myo-inositol ⇌ UDP + N-Acetyl-D-glucosaminylphosphatidylinositol in the cytosol. UDP-N-acetyl-D-glucosamine:phosphatidylinositol (EC 2.4.1.198), no gene assigned.
- UDP-galactose + beta-D-Galactosyl-1,4-N-acetyl-D-glucosaminyl-R ⇌ UDP + alpha-D-Galactosyl-1,3-beta-D-galactosyl-1,4-N-acetyl-D- glucosaminyl-R in the cytosol. UDPgalactose:beta-D-galactosyl-1,4-N-acetyl-D-glucosaminide (EC 2.4.1.87), no gene assigned.
- S-Adenosyl-L-methionine + DNA adenine → S-Adenosyl-homocysteine + H+ + DNA 6-methylaminopurine in the cytosol. rxn06285 (EC 2.1.1.72), no gene assigned.
- tRNA uridine → tRNA pseudouridine in the cytosol. tRNA-uridine uracilmutase (EC 5.4.99.12), no gene assigned.
- H2O + alpha-L-Fucoside → Alcohol + L-Fucose in the cytosol. alpha-L-fucoside fucohydrolase (EC 3.2.1.51), no gene assigned.
- (R)-3-Hydroxyacyl-CoA ⇌ H2O + cis-2,3-Dehydroacyl-CoA in the cytosol. (3R)-3-Hydroxyacyl-CoA hydro-lyase (EC 4.2.1.17), no gene assigned.
- H2O + ADP-D-ribosyl-[dinitrogen reductase] ⇌ ADP-D-ribose + [Dinitrogen reductase] in the cytosol. ADP-D-ribosyl-[dinitrogen reductase] ADPribosylhydrolase (EC 3.2.2.24), no gene assigned.
- H2O + GM3 → Neu5Ac + LacCer in the cytosol. rxn06394 (EC 3.2.1.18), no gene assigned.
- 3 NADP + 9 H+ + Selenite → 3 H2O + 3 NADPH + Selenide in the cytosol. Hydrogen selenide:NADP+ oxidoreductase (EC 1.8.1.2), no gene assigned.
- Base Q + tRNA guanine → H+ + Guanine + tRNA queuine in the cytosol. tRNA-guanine:queuine tRNA-ribosyltransferase (EC 2.4.2.29), no gene assigned.
- H2O + Monoamide of a dicarboxylic acid → NH3 + Dicarboxylate in the cytosol. Monoamide of a dicarboxylic acid amidohydrolase (EC 3.5.1.3), no gene assigned.
- H2O + Monocarboxylic acid amide → NH3 + Carboxylic acid in the cytosol. Monocarboxylic acid amide amidohydrolase (EC 3.5.1.4), no gene assigned.
- NAD + Protein dithiol → NADH + H+ + Protein disulfide in the cytosol. NADH:protein-disulfide oxidoreductase (EC 1.8.1.8), no gene assigned.
- NADP + Protein dithiol ⇌ NADPH + H+ + Protein disulfide in the cytosol. NADPH:protein-disulfide oxidoreductase (EC 1.8.1.8), no gene assigned.